2420309.3 (emmamglass/PATHGENN): Sphingolipid metabolism
Organism: Streptococcus sp. FDAARGOS_521
3 reactions and 3 genes.
The model file names no subsystems; reactions are grouped by the subsystem or pathway that their identifiers have in BiGG, VMH, KEGG or MetaCyc, so a group may be only a fragment of its pathway.
The model names genes by KEGG entries, such as lfs:HFV01_11640. These are probably homologs, not this organism's own genes.

1. Sphinganine Nadp 3 Oxidoreductase, EC 1.1.1.102
   Sphinganine + NADP <=> 3-Dehydrosphinganine + NADPH + H+  (cytosol)
   Genes: lfs:HFV01_11640

2. Sulfatide sulfohydrolase, EC 3.1.6.1, 3.1.6.8
   Sulfatide + H2O <=> Sulfate + H+ + Cerebroside  (cytosol)
   Genes: vir:X953_15095

3. Acylneuraminyl hydrolase, EC 3.2.1.18
   Cerebroside + 5-acetamido-3,5-dideoxy-D-glycero-beta-D-galacto-non-2-ulopyranosonate <=> GM4 + H2O  (cytosol)
   Genes: sag:SAG1932

Genes: lfs:HFV01_11640, sag:SAG1932, vir:X953_15095